Vitamin B6 metabolism in Ruminococcus callidus ATCC 2776001
Subsystem of AGORA 1.03 Ruminococcus callidus ATCC 2776001, a genome-scale metabolic model of Ruminococcus callidus ATCC 2776001. It holds 7 reactions and 7 genes.

- D-Erythrose 4-phosphate + Water + Nicotinamide adenine dinucleotide <-> 4-Phospho-D-erythronate + 2 proton + Nicotinamide adenine dinucleotide - reduced in the cytosol. Erythrose 4-phosphate dehydrogenase (EC 1.2.1.72), encoded by g.215865.CDS.1633.
- Glyceraldehyde 3-phosphate + L-glutamine + D-ribulose 5-phosphate(2-) -> L-glutamate(1-) + 3 Water + proton + hydrogenphosphate + Pyridoxal 5-phosphate in the cytosol. Pyridoxine biosynthesis glutamine amidotransferase, encoded by g.215865.CDS.2882 or g.215865.CDS.2079.
- L-glutamate(1-) + 2-Oxo-3-hydroxy-4-phosphobutanoate <-> 2-Oxoglutarate + O-Phospho-4-hydroxy-L-threonine in the cytosol. O-Phospho-4-hydroxy-L-threonine:2-oxoglutarate aminotransferase (EC 2.6.1.52), encoded by g.215865.CDS.1462.
- Water + O-Phospho-4-hydroxy-L-threonine -> 4-Hydroxy-L-threonine + hydrogenphosphate in the cytosol. 4-Hydroxy-L-threonine synthase (EC 4.2.3, 4.2.3.1), encoded by g.215865.CDS.2645.
- ATP + Pyridoxamine -> ADP + proton + Pyridoxamine 5-phosphate in the cytosol. Pyridoxamine Kinase (EC 2.7.1.35), encoded by g.215865.CDS.613 or g.215865.CDS.1364.
- ATP + Pyridoxal -> ADP + proton + Pyridoxal 5-phosphate in the cytosol. Pyridoxal Kinase (EC 2.7.1.35), encoded by g.215865.CDS.613 or g.215865.CDS.1364.
- ATP + Pyridoxine -> ADP + proton + Pyridoxine 5-phosphate in the cytosol. Pyridoxine Kinase (EC 2.7.1.35), encoded by g.215865.CDS.613 or g.215865.CDS.1364.

Genes: g.215865.CDS.2645, g.215865.CDS.1633, g.215865.CDS.1462, g.215865.CDS.2882, g.215865.CDS.2079, g.215865.CDS.613, g.215865.CDS.1364